Anaplerotic Reactions in an organism or community that the file does not name
Subsystem of E. coli iJR904 (bioasp/meneco-pp), a genome-scale metabolic model of an organism or community that the file does not name. It holds 6 reactions.
The model file names no subsystems; reactions are grouped by the subsystem or pathway that their identifiers have in BiGG, VMH, KEGG or MetaCyc, so a group may be only a fragment of its pathway.

1. Isocitrate lyase (ICL), EC 4.1.3.1
   Isocitrate -> Succinate + Glyoxylate  (cytosol)

2. Malate synthase (MALS), EC 2.3.3.9
   Acetyl-CoA + Glyoxylate + H2O -> H+ + mal-L + CoA  (cytosol)

3. Malic enzyme (NAD) (ME1), EC 1.1.1.38, 1.1.1.39
   mal-L + NAD+ -> Pyruvate + CO2 + NADH  (cytosol)

4. Malic enzyme (NADP) (ME2), EC 1.1.1.40
   mal-L + NADP+ -> Pyruvate + CO2 + NADPH  (cytosol)

5. Inorganic diphosphatase (PPA), EC 3.6.1.1
   H2O + Diphosphate -> H+ + 2 Phosphate  (cytosol)

6. Phosphoenolpyruvate carboxylase (PPC), EC 4.1.1.31
   CO2 + H2O + Phosphoenolpyruvate -> H+ + Phosphate + Oxaloacetate  (cytosol)